One subsystem of Published model iYO844, a genome-scale metabolic model of an organism that the file does not name: 2 reactions and 1 gene.
The model file names no subsystems; reactions are grouped by the subsystem or pathway that their identifiers have in BiGG, VMH, KEGG or MetaCyc, so a group may be only a fragment of its pathway.

reaction | equation | compartment | EC | gene rule | PMID
FMN-dependent monooxygenase (ethanesulfonate) | eths + fmnRD + o2 => acald + fmn + h2o + h + so3 | cytoplasm | - | BG10658 | -
Trimetaphosphate hydrolase | h2o + tmp => h + pppi | cytoplasm | - | - | -

Subsystem: Phosphate and sulfur